Prokaryote_Universal (emmamglass/reconstructor): 2,6-dinitrotoluene degradation
Organism: an organism or community that the file does not name
3 reactions.
The model file names no subsystems; reactions are grouped by the subsystem or pathway that their identifiers have in BiGG, VMH, KEGG or MetaCyc, so a group may be only a fragment of its pathway.

1. RXN-8825
   NADH + O2 + H+ + 2,6-DNT <=> NAD + Nitrite + 3-methyl-4-nitro-1,2-benzenediol  (cytosol)

2. RXN-8826
   O2 + 3-methyl-4-nitro-1,2-benzenediol <=> H+ + 2-hydroxy-5-nitro-6-oxohepta-2,4-dienoate  (cytosol)

3. RXN-8827
   H2O + 2-hydroxy-5-nitro-6-oxohepta-2,4-dienoate <=> Acetate + H+ + 2-hydroxy-5-nitropenta-2,4-dienoate  (cytosol)